One subsystem of 912594.4 (emmamglass/ProbioticsAndWomensHealth), a genome-scale metabolic model of Mycolicibacterium iranicum: 5 reactions and 56 genes.
The model file names no subsystems; reactions are grouped by the subsystem or pathway that their identifiers have in BiGG, VMH, KEGG or MetaCyc, so a group may be only a fragment of its pathway.
Gene identifiers with a prefix, such as mdu:MDUV_51180, appear to be sequence matches in KEGG and can belong to other species.

reaction | equation | compartment | EC | gene rule | PMID
rxn07725 | (6Z,9Z,12Z,15Z,18Z,21Z)-3-Hydroxytetracosahexa-6,9,12,15,18,21- enoyl-CoA ⇌ (2E,6Z,9Z,12Z,15Z,18Z,21Z)-Tetracosahepta-2,6,9,12,15,18,21-enoyl- CoA + H2O | cytosol | 4.2.1.- | mdu:MDUV_51180 | -
rxn07724 | (2E,6Z,9Z,12Z,15Z,18Z,21Z)-Tetracosahepta-2,6,9,12,15,18,21-enoyl- CoA + FADH2 → (6Z,9Z,12Z,15Z,18Z,21Z)-Tetracosahexaenoyl-CoA + FAD | cytosol | 1.3.3.6 | cdo:CDOO_09020 or mva:Mvan_3808 | -
rxn07741 | (6Z,9Z,12Z,15Z,18Z)-3-Hydroxytetracosapenta-6,9,12,15,18-enoyl-CoA ⇌ (2E,6Z,9Z,12Z,15Z,18Z)-Tetracosahexa-2,6,9,12,15,18-enoyl-CoA + H2O | cytosol | 4.2.1.- | mdu:MDUV_51180 | -
rxn07740 | (2E,6Z,9Z,12Z,15Z,18Z)-Tetracosahexa-2,6,9,12,15,18-enoyl-CoA + FADH2 → (6Z,9Z,12Z,15Z,18Z)-Tetracosapentaenoyl-CoA + FAD | cytosol | 1.3.3.6 | cdo:CDOO_09020 or mva:Mvan_3808 | -
rxn07573 | 3-Oxostearoyl-CoA + NADPH + H+ ⇌ 3-Hydroxystearoyl-CoA + NADP | cytosol | 1.1.1.- | pact:CA264_05480 or hda:BB347_11225 or amyb:BKN51_35155 or rgu:A4W93_01905 or pll:I858_003695 or mauu:NCTC10437_01822 or cms:CMS1434 or mgi:Mflv_1482 or fbt:D770_23535 or mkn:MKAN_15770 or aua:M673_13065 or mye:AB431_25815 or mauu:NCTC10437_05312 or amn:RAM_07280 or dih:G7047_01160 or pswu:SY83_05040 or mye:AB431_14410 or pmad:BAY61_15975 or hyb:Q5W_19790 or mdu:MDUV_09650 or hbu:Hbut_0291 or mvq:MYVA_5796 or buo:BRPE64_ECDS02130 or mauu:NCTC10437_04916 or mva:Mvan_1615 or mye:AB431_14405 or spse:SULPSESMR1_04401 or gti:FXF46_11935 or rer:RER_51740 or rhod:AOT96_05900 or ipi:CEW91_06020 or mva:Mvan_4228 or mit:OCO_14910 or bfz:BAU07_01175 or sclf:BB341_01470 or bts:Btus_3057 or dwd:DSCW_59070 or mva:Mvan_5573 or mye:AB431_25790 or mva:Mvan_4593 or mavi:RC58_11765 or nan:AArc1_2749 or cwo:Cwoe_4160 or mauu:NCTC10437_04370 or mva:Mvan_1991 or cig:E7741_14640 or mmc:Mmcs_2657 or amd:AMED_4941 or rhb:NY08_1805 or mthn:4412656_03540 or rul:UC8_13170 or mauu:NCTC10437_00263 or mrh:MycrhN_0154 | -

Subsystem: Biosynthesis of unsaturated fatty acids